FOLATE-SYN-GS1 in an organism or community that the file does not name
Subsystem of BP (cumbof/muODE), a genome-scale metabolic model of an organism or community that the file does not name. It holds 21 reactions and 5 genes.

1. GTP 7,8-8,9-dihydrolase (rxn00299_c0), EC 3.5.4.16
   H2O + GTP → 2 H+ + Formate + 7,8-Dihydroneopterin 3'-triphosphate  (cytosol)
   Genes: ABXX02000001_1_186

2. formamidopyrimidine nucleoside triphosphate amidohydrolase (rxn03419_c0), EC 3.5.4.16
   H2O + Formamidopyrimidine nucleoside triphosphate ⇌ H+ + Formate + 2,5-Diaminopyrimidine nucleoside triphosphate  (cytosol)
   Genes: ABXX02000001_1_186

3. 2,5-Diaminopyrimidine nucleoside triphosphate mutase (rxn03421_c0), EC 3.5.4.16
   2,5-Diaminopyrimidine nucleoside triphosphate ⇌ 2,5-Diamino-6-(5'-triphosphoryl-3',4'-trihydroxy-2'-oxopentyl)- amino-4-oxopyrimidine  (cytosol)
   Genes: ABXX02000001_1_186

4. 2-Amino-4-hydroxy-6-(erythro-1,2,3-trihydroxypropyl) dihydropteridine triphosphate hydrolase (rxn03174_c0), EC 3.5.4.16
   2,5-Diamino-6-(5'-triphosphoryl-3',4'-trihydroxy-2'-oxopentyl)- amino-4-oxopyrimidine → H2O + 7,8-Dihydroneopterin 3'-triphosphate  (cytosol)
   Genes: ABXX02000001_1_186

5. 2-Amino-4-hydroxy-6-(erythro-1,2,3-trihydroxypropyl) dihydropteridine triphosphate phosphohydrolase (alkaline optimum) (rxn03167_c0), EC 3.1.3.2, 3.1.3.1
   3 H2O + 7,8-Dihydroneopterin 3'-triphosphate → 2 H+ + 3 Phosphate + Dihydroneopterin  (cytosol)
   Genes: ABXX02000001_1_206

6. 2-amino-4-hydroxy-6-(D-erythro-1,2,3-trihydroxypropyl)-7,8-dihydropteridine glycolaldehyde-lyase (rxn02504_c0), EC 4.1.2.25
   Dihydroneopterin → Glycolaldehyde + 6-hydroxymethyl dihydropterin  (cytosol)

7. 2-amino-4-hydroxy-6-hydroxymethyl-7,8-dihydropteridine:4-aminobenzoate 2-amino-4-hydroxydihydropteridine-6-methenyltransferase (rxn02200_c0), EC 2.5.1.15
   ABEE + 6-hydroxymethyl dihydropterin → H2O + Dihydropteroate  (cytosol)
   Genes: ABXX02000001_1_185

8. 7,8-dihydropteroate:L-glutamate ligase (ADP-forming) (rxn01603_c0), EC 6.3.2.12
   ATP + L-Glutamate + Dihydropteroate → H+ + ADP + Phosphate + Dihydrofolate  (cytosol)
   Genes: ABXX02000002_1_94

9. 5,6,7,8-Tetrahydrofolate:NAD+ oxidoreductase (rxn00684_c0), EC 1.5.1.3
   NAD + Tetrahydrofolate ⇌ H+ + NADH + Dihydrofolate  (cytosol)
   Genes: ABXX02000001_1_207

10. 5,6,7,8-Tetrahydrofolate:NADP+ oxidoreductase (rxn00686_c0), EC 1.5.1.3
   NADP + Tetrahydrofolate ⇌ H+ + NADPH + Dihydrofolate  (cytosol)
   Genes: ABXX02000001_1_207

11. Dihydrofolate:NAD+ oxidoreductase (rxn01601_c0), EC 1.5.1.3
   NAD + Dihydrofolate ⇌ H+ + NADH + Folate  (cytosol)
   Genes: ABXX02000001_1_207

12. Dihydrofolate:NADP+ oxidoreductase (rxn01602_c0), EC 1.5.1.3
   H+ + NADPH + Folate → NADP + Dihydrofolate  (cytosol)
   Genes: ABXX02000001_1_207

13. 5,6,7,8-tetrahydrofolate:NADP+ oxidoreductase (rxn12649_c0), EC 1.5.1.3
   2 H+ + 2 NADPH + Folate → 2 NADP + Tetrahydrofolate  (cytosol)
   Genes: ABXX02000001_1_207

14. 5,6,7,8-Tetrahydrofolate:NAD+ oxidoreductase (rxn14120_c0), EC 1.5.1.3
   2 H+ + 2 NADH + Folate → 2 NAD + Tetrahydrofolate  (cytosol)
   Genes: ABXX02000001_1_207

15. GTP 8,9-hydrolase (rxn00302_c0), EC 3.5.4.16
   H2O + GTP → H+ + Formamidopyrimidine nucleoside triphosphate  (cytosol)
   Genes: ABXX02000001_1_186

16. Glycerone phosphate phosphohydrolase (alkaline optimum) (rxn00743_c0), EC 3.1.3.2, 3.1.3.1
   H2O + Glycerone-phosphate → Phosphate + Glycerone  (cytosol)
   Genes: ABXX02000001_1_206

17. 10-Formyltetrahydrofolate:L-glutamate ligase (ADP-forming) (rxn01210_c0), EC 6.3.2.12
   ATP + L-Glutamate + 10-Formyltetrahydrofolate → H+ + ADP + Phosphate + 10-Formyl-THF-L-glutamate  (cytosol)
   Genes: ABXX02000002_1_94

18. thiamin monophosphate phosphohydrolase (rxn01539_c0), EC 3.1.3.2, 3.1.3.1
   H2O + Thiamine phosphate → Phosphate + Thiamin  (cytosol)
   Genes: ABXX02000001_1_206

19. 4-Nitrophenyl phosphate phosphohydrolase (rxn02166_c0), EC 3.1.3.2, 3.1.3.1
   H2O + 4-Nitrophenyl phosphate → Phosphate + PNP  (cytosol)
   Genes: ABXX02000001_1_206

20. 2-amino-4-hydroxy-6-hydroxymethyl-7,8-dihydropteridine-diphosphate:4-aminobenzoate 2-amino-4-hydroxydihydropteridine-6-methenyltransferase (rxn02201_c0), EC 2.5.1.15
   ABEE + 2-Amino-4-hydroxy-6-hydroxymethyl-7-8-dihydropteridinediphosphate → H+ + PPi + Dihydropteroate  (cytosol)
   Genes: ABXX02000001_1_185

21. alkaline phosphatase (rxn25123_c0), EC 3.1.3.2, 3.1.3.1
   H2O + ethylphosphate → Phosphate + Ethanol  (cytosol)
   Genes: ABXX02000001_1_206